Alternate Carbon Metabolism in Eggerthella lenta
Subsystem of Eggerthella lenta DSM 11767 (maitevs/proyecto_redes), a genome-scale metabolic model of Eggerthella lenta. It holds 29 reactions and 58 genes.
The model file names no subsystems; reactions are grouped by the subsystem or pathway that their identifiers have in BiGG, VMH, KEGG or MetaCyc, so a group may be only a fragment of its pathway.

1. Alcohol dehydrogenase (butanol) (ALCD4), EC 1.1.1, 1.1.1.-
   Butanol + NAD+ ⇌ Butanal + H+ + NADH  (cytosol)
   Genes: (Eggerthella_lenta_DSM11767_CDS_1710 or Eggerthella_lenta_DSM11767_CDS_1710_CDS) and unknown gene

2. N-acetylmannosamine 6-phosphate epimerase (AMANAPEr), EC 5.1.3.9
   N-acetyl-D-mannosamine 6-phosphate(2-) ⇌ N-acetyl-D-glucosamine 6-phosphate(2-)  (cytosol)
   Genes: Eggerthella_lenta_DSM11767_CDS_1279_CDS or Eggerthella_lenta_DSM11767_CDS_1279

3. N-Acetylglucosamine-6-Phosphate Deacetylase (AGDC), EC 3.5.1.25
   N-acetyl-D-glucosamine 6-phosphate(2-) + H2O → Acetate + D-Glucosamine 6-phosphate  (cytosol)
   Genes: Eggerthella_lenta_DSM11767_CDS_1281_CDS or Eggerthella_lenta_DSM11767_CDS_1281

4. Glucosamine-6-Phosphate Deaminase (G6PDA), EC 3.5.99.6
   D-Glucosamine 6-phosphate + H2O → D-Fructose 6-phosphate + Ammonium  (cytosol)
   Genes: Eggerthella_lenta_DSM11767_CDS_1282 or Eggerthella_lenta_DSM11767_CDS_1282_CDS

5. Sorbitol-6-phosphate dehydrogenase (SBTPD), EC 1.1.1.140
   NAD+ + D-Sorbitol 6-phosphate ⇌ D-Fructose 6-phosphate + H+ + NADH  (cytosol)
   Genes: Eggerthella_lenta_DSM11767_CDS_14_CDS or Eggerthella_lenta_DSM11767_CDS_14 or Eggerthella_lenta_DSM11767_CDS_14_CDS or Eggerthella_lenta_DSM11767_CDS_14

6. Adenosine hydrolase (ADNUC), EC 3.2.2.1, 3.2.2.7, 3.2.2.8
   Adenosine + H2O → Adenine + D-ribose  (cytosol)
   Genes: Eggerthella_lenta_DSM11767_CDS_1142 or Eggerthella_lenta_DSM11767_CDS_933_CDS or Eggerthella_lenta_DSM11767_CDS_933 or Eggerthella_lenta_DSM11767_CDS_1142_CDS

7. B-galactosidase (LACZ), EC 3.2.1.108, 3.2.1.23
   H2O + Lactose → D-Galactose + D-glucose  (cytosol)
   Genes: Eggerthella_lenta_DSM11767_CDS_925 or Eggerthella_lenta_DSM11767_CDS_925_CDS or Eggerthella_lenta_DSM11767_CDS_925_CDS or Eggerthella_lenta_DSM11767_CDS_925

8. Xylose isomerase (XYLI2), EC 5.3.1.5
   D-glucose ⇌ D-Fructose  (cytosol)
   Genes: Eggerthella_lenta_DSM11767_CDS_3282_CDS or Eggerthella_lenta_DSM11767_CDS_3282

9. Xylose isomerase (XYLI1), EC 5.3.1.5
   Aldehydo-D-xylose ⇌ D-xylulose  (cytosol)
   Genes: Eggerthella_lenta_DSM11767_CDS_3282 or Eggerthella_lenta_DSM11767_CDS_3282_CDS

10. Alcohol dehydrogenase (glycerol) (ALCD19), EC 1.1.1.21, 1.1.1.72
   D-Glyceraldehyde + H+ + NADH ⇌ Glycerol + NAD+  (cytosol)
   Genes: Eggerthella_lenta_DSM11767_CDS_694_CDS or Eggerthella_lenta_DSM11767_CDS_694

11. Glycerol Kinase (GLYK), EC 2.7.1.30
   ATP-energy + Glycerol → ADP + Glycerol 3-phosphate + H+  (cytosol)
   Genes: Eggerthella_lenta_DSM11767_CDS_671 or Eggerthella_lenta_DSM11767_CDS_671_CDS

12. Glycerol-3-phosphate dehydrogenase (NADP) (G3PD2), EC 1.1.1.94
   Glycerol 3-phosphate + NADP+ → Dihydroxyacetone phosphate + H+ + NADPH  (cytosol)
   Genes: Eggerthella_lenta_DSM11767_CDS_28 or Eggerthella_lenta_DSM11767_CDS_28_CDS or Eggerthella_lenta_DSM11767_CDS_28_CDS or Eggerthella_lenta_DSM11767_CDS_28

13. Rhamnulose-1-phosphate aldolase (RMPA), EC 4.1.2.19
   L-Rhamnulose 1-phosphate ⇌ Dihydroxyacetone phosphate + (S)-lactaldehyde  (cytosol)
   Genes: Eggerthella_lenta_DSM11767_CDS_2036 or Eggerthella_lenta_DSM11767_CDS_2036_CDS

14. Lactaldehyde Dehydrogenase (LCADi), EC 1.2.1.22
   H2O + (S)-lactaldehyde + NAD+ → 2 H+ + L-lactate + NADH  (cytosol)
   Genes: Eggerthella_lenta_DSM11767_CDS_2435_CDS or Eggerthella_lenta_DSM11767_CDS_2435

15. Phosphoglucomutase (PGMT), EC 5.4.2.2, 5.4.2.5, 5.4.2.8
   D-Glucose 1-phosphate ⇌ D-Glucose 6-phosphate  (cytosol)

16. Alpha,alpha-trehalose-phosphate synthase (UDP-forming) (TRE6PS), EC 2.4.1.15
   D-Glucose 6-phosphate + UDPglucose → H+ + Alpha,alpha-Trehalose 6-phosphate + UDP  (cytosol)
   Genes: Eggerthella_lenta_DSM11767_CDS_1155_CDS or Eggerthella_lenta_DSM11767_CDS_1155

17. Trehalose-phosphatase (TRE6PP), EC 3.1.3.12
   H2O + Alpha,alpha-Trehalose 6-phosphate → phosphate + Trehalose  (cytosol)
   Genes: Eggerthella_lenta_DSM11767_CDS_1155 or Eggerthella_lenta_DSM11767_CDS_1155_CDS

18. UDPglucose 4-Epimerase (UDPG4E), EC 5.1.3.2
   UDPglucose ⇌ UDP-D-galactose(2-)  (cytosol)
   Genes: Eggerthella_lenta_DSM11767_CDS_387 or Eggerthella_lenta_DSM11767_CDS_742 or Eggerthella_lenta_DSM11767_CDS_387_CDS or Eggerthella_lenta_DSM11767_CDS_2931_CDS or Eggerthella_lenta_DSM11767_CDS_2931 or Eggerthella_lenta_DSM11767_CDS_742_CDS

19. Aldehyde Dehydrogenase (Acetaldehyde, NAD) (ALDD2x), EC 1.2.1.3, 1.2.1.5
   Acetaldehyde + H2O + NAD+ → Acetate + 2 H+ + NADH  (cytosol)
   Genes: Eggerthella_lenta_DSM11767_CDS_693_CDS or Eggerthella_lenta_DSM11767_CDS_693

20. Galactarate dehydratase (GALCTD), EC 4.2.1.42
   D-Galactarate → 5-Dehydro-4-deoxy-D-glucarate + H2O  (cytosol)
   Genes: Eggerthella_lenta_DSM11767_CDS_1047_CDS or Eggerthella_lenta_DSM11767_CDS_1047

21. Phosphoglycolate Phosphatase (PGLYCP), EC 3.1.3.18
   2-phosphonatoglycolate(3-) + H2O → Glycolate + phosphate  (cytosol)
   Genes: Eggerthella_lenta_DSM11767_CDS_382 or Eggerthella_lenta_DSM11767_CDS_382_CDS

22. L(+)-tartrate dehydratase (TARTD), EC 4.2.1.32
   L-tartrate → H2O + Oxaloacetate  (cytosol)
   Genes: Eggerthella_lenta_DSM11767_CDS_2008_CDS or Eggerthella_lenta_DSM11767_CDS_2008

23. Gamma-glutamyl-gamma aminobutyric acid dehydrogenase (GGGABADr), EC 1.2.1.-
   Gamma-glutamyl-gamma-butyraldehyde + H2O + NADP+ ⇌ Gamma-glutamyl-gamma aminobutyric acid + 2 H+ + NADPH  (cytosol)
   Genes: Eggerthella_lenta_DSM11767_CDS_2753_CDS or Eggerthella_lenta_DSM11767_CDS_2753

24. Methylmalonyl-CoA epimerase (MME), EC 5.1.99.1
   (R)-methylmalonyl-CoA(5-) ⇌ (S)-Methylmalonyl Coenzyme A  (cytosol)
   Genes: Eggerthella_lenta_DSM11767_CDS_1498_CDS or Eggerthella_lenta_DSM11767_CDS_1498

25. Fructose-1-phosphate kinase (FRUK), EC 2.7.1.56
   ATP-energy + D-Fructose 1-phosphate → ADP + D-Fructose 1,6-bisphosphate + H+  (cytosol)
   Genes: Eggerthella_lenta_DSM11767_CDS_924 or Eggerthella_lenta_DSM11767_CDS_924_CDS

26. Phosphofructokinase (PFK_2), EC 2.7.1.11, 2.7.1.144, 2.7.1.56
   ATP-energy + D-Tagatose 6-phosphate → ADP + H+ + D-Tagatose 1,6-biphosphate  (cytosol)
   Genes: Eggerthella_lenta_DSM11767_CDS_924_CDS or Eggerthella_lenta_DSM11767_CDS_924

27. Acetate Coenzyme A Ligase (ADP-Forming) (ACCOAL), EC 6.2.1.13
   ATP-energy + CoA + Propionate → ADP + phosphate + Propionyl-CoA  (cytosol)
   Genes: (Eggerthella_lenta_DSM11767_CDS_1366_CDS or Eggerthella_lenta_DSM11767_CDS_1366 or Eggerthella_lenta_DSM11767_CDS_2597 or Eggerthella_lenta_DSM11767_CDS_2597_CDS) and unknown gene

28. Phosphate acetyltransferase (PTA2), EC 2.3.1.222, 2.3.1.8
   phosphate + Propionyl-CoA → CoA + Propanoyl phosphate  (cytosol)
   Genes: Eggerthella_lenta_DSM11767_CDS_1386_CDS or Eggerthella_lenta_DSM11767_CDS_1386

29. Propionate kinase (PPAKr), EC 2.7.2.15
   ADP + Propanoyl phosphate ⇌ ATP-energy + Propionate  (cytosol)
   Genes: Eggerthella_lenta_DSM11767_CDS_1387 or Eggerthella_lenta_DSM11767_CDS_1387_CDS